AGORA2 Thermus scotoductus K1 1: Peptide metabolism
Organism: Thermus scotoductus K1 1
18 reactions and 3 genes.

1. Hydrolysis of L-alanyl-L-aspartate (ALAASP1c), EC 3.4.11.23
   L-alanyl-L-aspartate + Water <-> L-alanine + L-aspartate  (cytosol)
   Genes: AN926_RS11300 or (AN926_RS03605 or AN926_RS01510)
   MetaNetX MNXR63966

2. Hydrolysis of L-alanyl-L-glutamine (ALAGLN1c), EC 3.4.11.23
   L-alanyl-L-glutamine + Water <-> L-alanine + L-glutamine  (cytosol)
   Genes: AN926_RS11300 or (AN926_RS01510 or AN926_RS03605)
   MetaNetX MNXR63967

3. Hydrolysis of L-alanyl-L-glutamate (ALAGLU1c), EC 3.4.11.23
   L-alanyl-L-glutamate + Water <-> L-alanine + L-glutamate  (cytosol)
   Genes: AN926_RS11300 or (AN926_RS03605 or AN926_RS01510)
   MetaNetX MNXR46338

4. Hydrolysis of L-alanylglycine (ALAGLY1c), EC 3.4.11.23
   L-alanylglycine + Water <-> L-alanine + Glycine  (cytosol)
   Genes: AN926_RS11300 or (AN926_RS03605 or AN926_RS01510)
   MetaNetX MNXR63968

5. Hydrolysis of L-alanyl-L-histidine (ALAHIS1c), EC 3.4.11.23
   L-alanyl-L-histidine + Water <-> L-alanine + L-histidine  (cytosol)
   Genes: AN926_RS11300 or (AN926_RS03605 or AN926_RS01510)
   MetaNetX MNXR63969

6. Hydrolysis of L-alanyl-L-leucine (ALALEU1c), EC 3.4.11.23
   L-alanyl-L-leucine + Water <-> L-alanine + L-leucine  (cytosol)
   Genes: AN926_RS11300 or (AN926_RS01510 or AN926_RS03605)
   MetaNetX MNXR14387

7. Hydrolysis of L-alanyl-L-threonine (ALATHR1c), EC 3.4.11.23
   L-alanyl-L-threonine + Water <-> L-alanine + L-threonine  (cytosol)
   Genes: AN926_RS11300 or (AN926_RS03605 or AN926_RS01510)
   MetaNetX MNXR80879

8. Hydrolysis of L-methionyl-L-alanine (METALA1c), EC 3.4.11.23
   Water + L-methionyl-L-alanine <-> L-alanine + L-methionine  (cytosol)
   Genes: AN926_RS11300 or (AN926_RS03605 or AN926_RS01510)
   MetaNetX MNXR80876

9. Hydrolysis of Glycyl-L-methionine (GLYMET1c), EC 3.4.11.23
   Glycyl-L-methionine + Water <-> Glycine + L-methionine  (cytosol)
   Genes: AN926_RS11300 or (AN926_RS01510 or AN926_RS03605)
   MetaNetX MNXR63965

10. Hydrolysis of Glycyl-L-asparagine (GLYASN1c), EC 3.4.11.23
   Glycyl-L-asparagine + Water <-> L-asparagine + Glycine  (cytosol)
   Genes: AN926_RS11300 or (AN926_RS03605 or AN926_RS01510)
   MetaNetX MNXR63971

11. Hydrolysis of Glycyl-L-aspartate (GLYASP1c), EC 3.4.11.23
   Glycyl-L-aspartate + Water <-> L-aspartate + Glycine  (cytosol)
   Genes: AN926_RS11300 or (AN926_RS01510 or AN926_RS03605)
   MetaNetX MNXR63975

12. Hydrolysis of Glycyl-L-glutamine (GLYGLN1c), EC 3.4.11.23
   Glycyl-L-glutamine + Water <-> L-glutamine + Glycine  (cytosol)
   Genes: AN926_RS11300 or (AN926_RS03605 or AN926_RS01510)
   MetaNetX MNXR63972

13. Hydrolysis of Glycyl-L-glutamate (GLYGLU1c), EC 3.4.11.23
   Glycyl-L-glutamate + Water <-> L-glutamate + Glycine  (cytosol)
   Genes: AN926_RS11300 or (AN926_RS01510 or AN926_RS03605)
   MetaNetX MNXR63973

14. Hydrolysis of Glycylleucine (GLYLEUHYDROc), EC 3.4.11.2
   Glycylleucine + Water <-> Glycine + L-leucine  (cytosol)
   Genes: AN926_RS11300 or (AN926_RS03605 or AN926_RS01510)
   MetaNetX MNXR100349

15. Hydrolysis of Glycylphenylalanine (GLYPHEHYc), EC 3.4.11.2
   Glycylphenylalanine + Water <-> Glycine + L-phenylalanine  (cytosol)
   Genes: AN926_RS11300 or (AN926_RS03605 or AN926_RS01510)
   MetaNetX MNXR100357

16. Hydrolysis of Prolylglycine (GLYPROPRO1c), EC 3.4.13.18
   Glycylproline + Water <-> Glycine + L-proline  (cytosol)
   Genes: AN926_RS11300 or (AN926_RS03605 or AN926_RS01510)
   MetaNetX MNXR100360

17. Hydrolysis of Glycyl-L-tyrosine (GLYTYR1c), EC 3.4.11.23
   Glycyl-L-tyrosine + Water <-> Glycine + L-tyrosine  (cytosol)
   Genes: AN926_RS11300 or (AN926_RS03605 or AN926_RS01510)
   MetaNetX MNXR29607

18. Gly-Cys aminopeptidase (AMPTASEGC)
   Gly-Cys + Water -> L-cysteine + Glycine  (cytosol)
   Genes: AN926_RS11300 or (AN926_RS01510 or AN926_RS03605)
   MetaNetX MNXR29604